Amino Acid Metabolism in Methanosarcina acetivorans C2A
Subsystem of M_acetivorans_iMB745 (ankueken/SCC), a genome-scale metabolic model of Methanosarcina acetivorans C2A. It holds 6 reactions and 9 genes.
The model file names no subsystems; reactions are grouped by the subsystem or pathway that their identifiers have in BiGG, VMH, KEGG or MetaCyc, so a group may be only a fragment of its pathway.

- acser + trdrd + tsul => ac + cys-L + h + so3 + trdox in the cytoplasm. O3-Acetyl-L-serine acetate-lyase (adding hydrogen sulfide), encoded by MA_RS14210 [MA2715] or cysK [MA2720].
- accoa + akg + h2o => coa + h + hcit in the cytoplasm. Homocitrate synthase, encoded by MA_RS17445 [MA3342].
- ahcys + h + mhpglu => amet + hpglu in the cytoplasm. 5-methyltetrahydropteroyltriglutamate methyltransferase, encoded by MA_RS00270 [MA0053] or MA_RS00275 [MA0054] or MA_RS18535 [MA3549].
- acorn + glu-L <=> acglu + orn in the cytoplasm. Ornithine transacetylase (EC 2.3.1.35), encoded by argJ [MA3564].
- 4hphac + atp + coa => amp + hphaccoa + ppi in the cytoplasm. Phenylacetate-CoA ligase (hydroxyphenylacetate) (EC 6.2.1.-), encoded by MA_RS11640 [MA2244] or MA_RS20100 [MA3853].
- atp + coa + ind3ac => amp + indaccoa + ppi in the cytoplasm. Phenylacetate-CoA ligase (indoleacetate), encoded by MA_RS11640 [MA2244] or MA_RS20100 [MA3853].